AGORA 1.03 Alistipes putredinis DSM 17216: Phenylalanine metabolism
Organism: Alistipes putredinis DSM 17216
8 reactions and 7 genes.

- L-Arogenate + Oxaloacetate <-> L-aspartate(1-) + Prephenate in the cytosol. L-arogenate:2-oxoglutarate aminotransferase, encoded by g.1522.peg.1521.
- proton + Prephenate -> carbon dioxide + Water + keto-phenylpyruvate in the cytosol. prephenate dehydratase (EC 4.2.1.51, 4.2.1.91), no gene assigned.
- 2-Oxoglutarate + L-phenylalanine <-> L-glutamate(1-) + keto-phenylpyruvate in the cytosol. Phenylalanine Transaminase (EC 2.6.1.1, 2.6.1.5, 2.6.1.57), encoded by g.1522.peg.1521.
- 3-Dehydroshikimate + proton + Nicotinamide adenine dinucleotide phosphate - reduced <-> Nicotinamide adenine dinucleotide phosphate + Shikimate in the cytosol. shikimate dehydrogenase (EC 1.1.1.25, 1.1.1.282), encoded by g.1522.peg.1755.
- ATP + Shikimate -> ADP + proton + Shikimate 5-phosphate in the cytosol. shikimate kinase (EC 2.7.1.71), encoded by g.1522.peg.825.
- Phosphoenolpyruvate + Shikimate 5-phosphate <-> 5-O-(1-Carboxyvinyl)-3-phosphoshikimate + hydrogenphosphate in the cytosol. 3-phosphoshikimate 1-carboxyvinyltransferase (EC 2.5.1.19), encoded by g.1522.peg.142 or g.1522.peg.1006.
- 5-O-(1-Carboxyvinyl)-3-phosphoshikimate -> chorismate + hydrogenphosphate in the cytosol. chorismate synthase (EC 4.2.3.5), encoded by g.1522.peg.1861.
- chorismate -> Prephenate in the cytosol. chorismate mutase (EC 5.4.99.5), encoded by g.1522.peg.1732.